A KEGG organism pathway
Organism: Rhodococcus sp. M8-33 (Prokaryotes > Bacteria > Actinomycetota > Rhodococcus)
Projected from a reference pathway through KEGG orthologs, so not all of it need apply to this organism.
Only part of this genome's gene assignments is listed here.

Reaction sequence 1 (genes listed for only part of it)
1) D-Glucose 1-phosphate => ADP-glucose. ATP + D-Glucose 1-phosphate <=> Diphosphate + ADP-glucose (R00948, EC 2.7.7.27). Catalysed by glucose-1-phosphate adenylyltransferase: glgC (QWW98_26355).
2) ADP-glucose => Amylose. Reaction R02421.
3) Amylose <=> Starch (R02110, EC 2.4.1.18). Catalysed by 1,4-alpha-glucan branching enzyme: glgB (QWW98_00065).
4) Starch => Maltodextrin. Starch + n H2O <=> (n+1) Maltodextrin (R11261, EC 3.2.1.68). Catalysed by isoamylase: glgX (QWW98_04845), glgX (QWW98_06300).
5) Maltodextrin <=> 1-alpha-D-[(1->4)-alpha-D-Glucosyl](n-1)-alpha-D-glucopyranoside (R01824, EC 5.4.99.15). Catalysed by (1->4)-alpha-D-glucan 1-alpha-D-glucosylmutase: treY (QWW98_04850).
6) 1-alpha-D-[(1->4)-alpha-D-Glucosyl](n-1)-alpha-D-glucopyranoside => alpha,alpha-Trehalose. 1-alpha-D-[(1->4)-alpha-D-Glucosyl](n-1)-alpha-D-glucopyranoside + H2O <=> alpha,alpha-Trehalose + Maltodextrin (R11256, EC 3.2.1.141). Catalysed by maltooligosyltrehalose trehalohydrolase: treZ (QWW98_04940).

Reaction sequence 2
1) Starch => D-Glucose 1-phosphate. Starch + Orthophosphate <=> Amylose + D-Glucose 1-phosphate (R02111, EC 2.4.1.1). Catalysed by glycogen phosphorylase: glgP (QWW98_00075); 4-alpha-glucanotransferase: malQ (QWW98_27685).
2) D-Glucose 1-phosphate <=> D-Glucose 6-phosphate (R08639, EC 5.4.2.2). Catalysed by phosphoglucomutase: pgm (QWW98_06525).

Further reactions
* D-Glucose 6-phosphate <=> D-Fructose 6-phosphate (R00771, EC 5.3.1.9). Catalysed by glucose-6-phosphate isomerase: pgi (QWW98_15025), pgi (QWW98_24340).
* alpha,alpha'-Trehalose 6-phosphate => alpha,alpha-Trehalose. alpha,alpha'-Trehalose 6-phosphate + H2O <=> alpha,alpha-Trehalose + Orthophosphate (R02778, EC 3.1.3.12). Catalysed by trehalose 6-phosphate phosphatase: otsB (QWW98_20265).
* D-Glucose 1-phosphate + ADP-glucose => alpha-Maltose 1-phosphate. ADP-glucose + D-Glucose 1-phosphate <=> ADP + alpha-Maltose 1-phosphate (R11530, EC 2.4.1.342). Catalysed by alpha-maltose-1-phosphate synthase: glgA (QWW98_26350).
* Cellobiose => D-Glucose. Cellobiose + H2O <=> 2 D-Glucose (R00306, EC 3.2.1.21). Catalysed by beta-glucosidase: QWW98_19175.
* Cellodextrin => Cellobiose + D-Glucose. Cellodextrin + (n-2) H2O <=> (n-2) D-Glucose + Cellobiose (R02887, EC 3.2.1.21). Catalysed by beta-glucosidase: QWW98_19175.
* Starch <=> Dextrin + Maltose (R02112, EC 3.2.1.1). Catalysed by maltose alpha-D-glucosyltransferase / alpha-amylase: treS (QWW98_23455).
* Maltose <=> alpha,alpha-Trehalose (R01557, EC 5.4.99.16). Catalysed by maltose alpha-D-glucosyltransferase / alpha-amylase: treS.
* Maltose => D-Glucose + Amylose. Amylose + n D-Glucose <=> n Maltose (R05196, EC 2.4.1.25). Catalysed by 4-alpha-glucanotransferase: malQ.
* Maltose => alpha-Maltose 1-phosphate. ATP + Maltose <=> ADP + alpha-Maltose 1-phosphate (R09945, EC 2.7.1.175). Catalysed by maltokinase: QWW98_23450.
* Maltodextrin => Maltose. Maltodextrin + H2O <=> Maltose (R11262, EC 3.2.1.1). Catalysed by maltose alpha-D-glucosyltransferase / alpha-amylase: treS.
* beta-D-Glucoside => D-Glucose. beta-D-Glucoside + H2O <=> D-Glucose + ROH (R03527, EC 3.2.1.21). Catalysed by beta-glucosidase: QWW98_19175.

Name of this pathway: Starch and sucrose metabolism - Rhodococcus sp. M8-33
KEGG pathway rhoq00500
Class: Metabolism > Carbohydrate metabolism

Modules complete in this genome
* Glycogen biosynthesis, glucose-1P => glycogen/starch (M00854)
